Core_model_1_0_0_alpha (Subasree514/Flux_Simulations): Fatty Acid Biosynthesis
Organism: an organism or community that the file does not name
42 reactions.

1. 3.1.2.14-RXN:Oleoyl-ACP hydrolase (3_PERIOD_1_PERIOD_2_PERIOD_14_RXN_p)
   Oleoyl-ACPs + H2O => ACP + oleate + H+  (plastid)

2. GLUC1PURIDYLTRANS-RXN:UTP--glucose-1-phosphate uridylyltransferase (GLUC1PURIDYLTRANS_RXN_p), EC 2.7.7.9
   GLC-1-P + H+ + UTP <=> PPi + UDP_GLUCOSE  (plastid)

3. RXN-1223:UDP-sulfoquinovose synthase (RXN_1223_p), EC 3.13.1.1
   H+ + Sulfite + UDP_GLUCOSE => UDP-SULFOQUINOVOSE + H2O  (plastid)

4. RXN-1224:UDP-sulfoquinovose synthase (RXN_1224_p), EC 2.4.1.-
   1,2-Diacyl-sn-glycerol + UDP-SULFOQUINOVOSE => H+ + SULFOQUINOVOSYLDIACYLGLYCEROL + UDP  (plastid)

5. Octadecadienoyl-ACP hydrolase (Octadecadienoyl_ACP_hydrolase_p), EC 3.1.2.14
   Octadecadienoyl-ACP + H2O => ACP + Octadecadienoate + H+  (plastid)

6. Octadecatrienoyl-ACP hydrolase (Octadecatrienoyl_ACP_hydrolase_p), EC 3.1.2.14
   Octadecatrienoyl-ACP + H2O => ACP + LINOLENIC_ACID + H+  (plastid)

7. RXN1G-349:3-oxoacyl-[acyl-carrier-protein] reductase (RXN1G_349_p), EC 1.1.1.100
   3-oxo-arachidoyl-ACPs + NADPH + H+ => NADP + R-3-hydroxyarachidoyl-ACPs  (plastid)

8. RXN1G-320:3-hydroxyacyl-[acyl-carrier-protein] dehydratase (RXN1G_320_p), EC 4.2.1.59
   R-3-hydroxyarachidoyl-ACPs => H2O + trans-delta2-arachidoyl-ACPs  (plastid)

9. RXN1G-469:3-oxoacyl-[acyl-carrier-protein] reductase (RXN1G_469_p), EC 1.1.1.100
   3-oxo-behenoyl-ACPs + NADPH + H+ => NADP + R-3-hydroxybehenoyl-ACPs  (plastid)

10. RXN1G-363:3-hydroxyacyl-[acyl-carrier-protein] dehydratase (RXN1G_363_p), EC 4.2.1.59
   R-3-hydroxybehenoyl-ACPs => H2O + trans-delta2-behenoyl-ACPs  (plastid)

11. RXN-9514:3-oxoacyl-[acyl-carrier protein] reductase (RXN_9514_p), EC 1.1.1.100
   Acetoacetyl_ACPs + NADPH + H+ => Beta 3 hydroxybutyryl ACPs + NADP  (plastid)

12. 4.2.1.58-RXN:Crotonoyl-[acyl-carrier protein] hydratase (4_PERIOD_2_PERIOD_1_PERIOD_58_RXN_p)
   Beta 3 hydroxybutyryl ACPs <=> Crotonyl_ACPs + H2O  (plastid)

13. RXN-9657:Enoyl-[acyl-carrier protein] reductase (NADH) (RXN_9657_p), EC 1.3.1.9
   Crotonyl_ACPs + NADH + H+ => Butanoyl_ACPs + NAD  (plastid)

14. RXN-9518:3-oxoacyl-[acyl-carrier protein] reductase (RXN_9518_p), EC 1.1.1.100
   3 oxo hexanoyl ACPs + NADPH + H+ => NADP + R 3 hydroxyhexanoyl ACPs  (plastid)

15. RXN-9520:3-hydroxydecanoyl-[acyl-carrier protein] dehydratase (RXN_9520_p), EC 4.2.1.59
   R 3 hydroxyhexanoyl ACPs => Hex 2 enoyl ACPs + H2O  (plastid)

16. RXN-9658:Enoyl-[acyl-carrier protein] reductase (NADPH, B-specific) (RXN_9658_p), EC 1.3.1.9
   Hex 2 enoyl ACPs + NADH + H+ => Hexanoyl_ACPs + NAD  (plastid)

17. RXN-9524:3-oxoacyl-[acyl-carrier protein] reductase (RXN_9524_p), EC 1.1.1.100
   3 Oxo octanoyl ACPs + NADPH + H+ => 3 Hydroxy octanoyl ACPs + NADP  (plastid)

18. 4.2.1.59-RXN:3-hydroxyoctanoyl-[acyl-carrier protein] dehydratase (4_PERIOD_2_PERIOD_1_PERIOD_59_RXN_p)
   3 Hydroxy octanoyl ACPs => 2 Octenoyl ACPs + H2O  (plastid)

19. RXN-9659:Enoyl-[acyl-carrier protein] reductase (NADPH, B-specific) (RXN_9659_p), EC 1.3.1.9
   2 Octenoyl ACPs + NADH + H+ => NAD + Octanoyl_ACPs  (plastid)

20. RXN-9528:3-oxoacyl-[acyl-carrier protein] reductase (RXN_9528_p), EC 1.1.1.100
   3 oxo decanoyl ACPs + NADPH + H+ => Beta hydroxydecanoyl ACPs + NADP  (plastid)

21. RXN-9655:NIL (RXN_9655_p), EC 4.2.1.59
   Beta hydroxydecanoyl ACPs => Trans D2 decenoyl ACPs + H2O  (plastid)

22. RXN-9660:Enoyl-[acyl-carrier protein] reductase (NADPH, B-specific) (RXN_9660_p), EC 1.3.1.9
   NADH + H+ + Trans D2 decenoyl ACPs => Decanoyl_ACPs + NAD  (plastid)

23. RXN-9532:3-oxoacyl-[acyl-carrier protein] reductase (RXN_9532_p), EC 1.1.1.100
   3 oxo dodecanoyl ACPs + NADPH + H+ => NADP + R 3 hydroxydodecanoyl ACPs  (plastid)

24. RXN-9533:3-hydroxyoctanoyl-[acyl-carrier protein] dehydratase (RXN_9533_p), EC 4.2.1.59
   R 3 hydroxydodecanoyl ACPs => Dodec 2 enoyl ACPs + H2O  (plastid)

25. RXN-9661:Enoyl-[acyl-carrier protein] reductase (NADPH, B-specific) (RXN_9661_p), EC 1.3.1.9
   Dodec 2 enoyl ACPs + NADH + H+ => Dodecanoyl_ACPs + NAD  (plastid)

26. RXN-9536:3-oxoacyl-[acyl-carrier protein] reductase (RXN_9536_p), EC 1.1.1.100
   3 oxo myristoyl ACPs + NADPH + H+ => NADP + R 3 hydroxymyristoyl ACPs  (plastid)

27. RXN-9537:3-hydroxyoctanoyl-[acyl-carrier protein] dehydratase (RXN_9537_p), EC 4.2.1.59
   R 3 hydroxymyristoyl ACPs => Tetradec 2 enoyl ACPs + H2O  (plastid)

28. RXN-9662:Enoyl-[acyl-carrier protein] reductase (NADPH, B-specific) (RXN_9662_p), EC 1.3.1.9
   NADH + H+ + Tetradec 2 enoyl ACPs => Myristoyl_ACPs + NAD  (plastid)

29. RXN-9540:3-oxoacyl-[acyl-carrier protein] reductase (RXN_9540_p), EC 1.1.1.100
   3 oxo palmitoyl ACPs + NADPH + H+ => NADP + R 3 Hydroxypalmitoyl ACPs  (plastid)

30. 4.2.1.61-RXN:a 3-hydroxypalmitoyl-[acyl-carrier protein] dehydratase (4_PERIOD_2_PERIOD_1_PERIOD_61_RXN_p)
   R 3 Hydroxypalmitoyl ACPs => 2 Hexadecenoyl ACPs + H2O  (plastid)

31. RXN-9663:Enoyl-[acyl-carrier protein] reductase (NADPH, B-specific) (RXN_9663_p), EC 1.3.1.9
   2 Hexadecenoyl ACPs + NADH + H+ => NAD + Palmitoyl_ACPs  (plastid)

32. RXN-9549:NIL (RXN_9549_p), EC 3.1.2.14
   Palmitoyl_ACPs + H2O => ACP + Palmitate + H+  (plastid)

33. RXN-9632:3-ketoacyl-[acp] synthase (RXN_9632_p), EC 2.3.1.41
   MALONYL-COA + H+ + Palmitoyl_ACPs => 3-oxo-stearoyl-ACPs + CARBON-DIOXIDE + CO-A  (plastid)

34. RXN-9633:3-oxoacyl-[acyl-carrier-protein] reductase (RXN_9633_p), EC 1.1.1.100
   3-oxo-stearoyl-ACPs + NADPH + H+ => NADP + R-3-hydroxystearoyl-ACPs  (plastid)

35. RXN-9634:3-hydroxyacyl-[acyl-carrier-protein] dehydratase (RXN_9634_p), EC 4.2.1.59
   R-3-hydroxystearoyl-ACPs => Octadec-2-enoyl-ACPs + H2O  (plastid)

36. RXN-9548:stearoyl ACP hydrolase (RXN_9548_p), EC 3.1.2.14
   Stearoyl-ACPs + H2O => ACP + H+ + STEARIC-ACID  (plastid)

37. arachidate biosynthesis (arachidate_biosynthesis_p), EC 3.1.2.14
   Arachidoyl-ACPs + H2O => ACP + ARACHIDIC_ACID + H+  (plastid)

38. docosanoate biosynthesis (docosanoate_biosynthesis_p), EC 3.1.2.14
   Behenoyl-ACPs + H2O => ACP + DOCOSANOATE + H+  (plastid)

39. gadoleic acid biosynthesis (gadoleic_acid_biosynthesis_p), EC 3.1.2.14
   Eicosenoyl-ACP + H2O => ACP + (9Z)-icos-9-enoate + H+  (plastid)

40. hexadecadienoate biosynthesis (hexadecadienoate_biosynthesis_p), EC 3.1.2.14
   H2O + hexadecadienoate ACP => ACP + (9Z,12E)-hexadeca-9,12-dienoate + H+  (plastid)

41. hexadecatrienoate biosynthesis (hexadecatrienoate_biosynthesis_p), EC 3.1.2.14
   H2O + hexadecatrienoate ACP => ACP + (7Z,10Z,13Z)-hexadeca-7,10,13-trienoate + H+  (plastid)

42. hexadecenoate_biosynthesis_p, EC 3.1.2.14
   Palmitoleoyl-ACP + H2O => ACP + palmitoleate + H+  (plastid)